Rubrobacter xylanophilus DSM 9941 (ModelSEED/ProjectNotebooks): Riboflavin metabolism
Organism: Rubrobacter xylanophilus DSM 9941
9 reactions and 9 genes.
The model file names no subsystems; reactions are grouped by the subsystem or pathway that their identifiers have in BiGG, VMH, KEGG or MetaCyc, so a group may be only a fragment of its pathway.

- GTP + 3 H2O => H+ + Formate + PPi + 2,5-Diamino-6-(5'-phosphoribosylamino)-4-pyrimidineone in the cytosol. GTP 7,8-8,9-dihydrolase (pyrophosphate-forming) (EC 3.5.4.25), encoded by peg_353 or peg_1254.
- H+ + 2,5-Diamino-6-(5'-phosphoribosylamino)-4-pyrimidineone + H2O => 5-Amino-6--5-phosphoribosylaminouracil + NH3 in the cytosol. 2,5-Diamino-6-hydroxy-4-(5-phosphoribosylamino)-pyrimidine (EC 3.5.4.26), encoded by peg_1252 or peg_2245.
- NADP + 5-Amino-6--5-phosphoribitylaminouracil <=> H+ + NADPH + 5-Amino-6--5-phosphoribosylaminouracil in the cytosol. 5-amino-6-(5-phosphoribitylamino)uracil:NADP+ 1'-oxidoreductase (EC 1.1.1.193), encoded by peg_1252 or peg_2245 or peg_1316.
- H2O + 5-Amino-6--5-phosphoribitylaminouracil => H+ + 4--1-D-Ribitylamino-5-aminouracil + Phosphate in the cytosol. pyrimidine phosphatase (EC 3.1.3.-, 3.1.3.104), encoded by GAP.
- 4--1-D-Ribitylamino-5-aminouracil + 3-4-dihydroxy-2-butanone4-phosphate <=> H+ + 6-7-Dimethyl-8--1-D-ribityllumazine + Phosphate + 2 H2O in the cytosol. 6,7-Dimethyl-8-(1-D-ribityl)lumazine:6,7-dimethyl-8-(1-D-ribityl) (EC 2.5.1.78), encoded by peg_1255.
- 2 6-7-Dimethyl-8--1-D-ribityllumazine => 4--1-D-Ribitylamino-5-aminouracil + Riboflavin in the cytosol. 6,7-Dimethyl-8-(1-D-ribityl)lumazine:6,7-dimethyl-8-(1-D-ribityl) (EC 2.5.1.9), encoded by peg_1253.
- ATP + Riboflavin <=> FMN + ADP in the cytosol. ATP:riboflavin 5'-phosphotransferase (EC 2.7.1.26), encoded by peg_1302.
- ATP + FMN => PPi + FAD in the cytosol. ATP:FMN adenylyltransferase (EC 2.7.7.2), encoded by peg_1302.
- D-Ribulose5-phosphate => H+ + Formate + 3-4-dihydroxy-2-butanone4-phosphate in the cytosol. 3,4-Dihydroxy-2-butanone 4-phosphate synthase (EC 4.1.99.12), encoded by peg_353 or peg_1254.